Path2Models BMID000000141316: Alanine, aspartate and glutamate metabolism
Organism: Vibrio vulnificus (strain YJ016)
31 reactions and 66 genes.
The model assigns no subsystems; reactions are grouped by the KEGG pathway of their KEGG reaction, so a group may be only a fragment of its pathway. Arrows are two-way because the pipeline did not curate directions.

reaction | equation | compartment | EC | gene rule | PMID
5-phosphoribosylamine:diphosphate phospho-alpha-D-ribosyltransferase (glutamate-amidating) | H2O + L-glutamine zwitterion + 5-phosphoribosyl diphosphate <=> diphosphate(3-) + 5-phosphonato-D-ribosylaminium(1-) + L-glutamate | intracellular | 2.4.2.14 | VV2419 or MetaCyc_GJ9W_246_MONOMER or MetaCyc_GJ9W_2478_MONOMER | -
hydrogen-carbonate:L-glutamine amido-ligase (ADP-forming, carbamate-phosphorylating) | H2O + 2 ATP + L-glutamine zwitterion + bicarbonate <=> 2 H(+) + carbamoyl phosphate(2-) + 2 ADP + L-glutamate + phosphate | intracellular | 6.3.5.5 | VV0624 or VV0625 or MetaCyc_GJ9W_644_MONOMER or MetaCyc_GJ9W_645_MONOMER | -
carbamoyl-phosphate:L-aspartate carbamoyltransferase | H(+) + N-carbamoyl-L-aspartate(2-) + phosphate <=> carbamoyl phosphate(2-) + L-aspartate(1-) | intracellular | 2.1.3.2 | VV2920 or VV2921 or MetaCyc_GJ9W_3012_MONOMER or MetaCyc_GJ9W_3013_MONOMER | -
IMP:L-aspartate ligase (GDP-forming) | H(+) + IMP(2-) + L-aspartate(1-) + GTP <=> 2 H(+) + GDP(2-) + N(6)-(1,2-dicarboxylatoethyl)-AMP(4-) + phosphate | intracellular | 6.3.4.4 | VV3066 or VVA1235 or MetaCyc_GJ9W_4632_MONOMER or MetaCyc_GJ9W_3164_MONOMER | -
N6-(1,2-dicarboxyethyl)AMP AMP-lyase (fumarate-forming) | AMP + fumarate(2-) <=> N(6)-(1,2-dicarboxylatoethyl)-AMP(4-) | intracellular | 4.3.2.2 | VV1341 or MetaCyc_GJ9W_2300_MONOMER or MetaCyc_GJ9W_1396_MONOMER | -
L-aspartate:L-glutamine amido-ligase (AMP-forming) | H2O + ATP + L-glutamine zwitterion + L-aspartate(1-) <=> H(+) + diphosphate(3-) + AMP + L-asparagine zwitterion + L-glutamate | intracellular | 6.3.5.4 | VV1007 or VV1151 or VV0638 or VV0639 or VV0640 or VV0641 or MetaCyc_GJ9W_1053_MONOMER | -
L-Asparagine amidohydrolase | NH4(+) + L-aspartate(1-) <=> L-asparagine zwitterion + H2O | intracellular | 3.5.1.1, 3.5.1.38, 3.5.5.4 | VV1151 or VV1007 or MetaCyc_GJ9W_3138_MONOMER or MetaCyc_GJ9W_1200_MONOMER | -
L-aspartate:ammonia ligase (AMP-forming) | H(+) + diphosphate(3-) + AMP + L-asparagine zwitterion <=> NH4(+) + ATP + L-aspartate(1-) | intracellular | 6.3.1.1, 6.3.5.4 | VV1007 or VV1151 or MetaCyc_GJ9W_1053_MONOMER | -
L-Aspartic acid:oxygen oxidoreductase (deaminating) | H2O + dioxygen + L-aspartate(1-) <=> NH4(+) + hydrogen peroxide + oxaloacetate | intracellular | 1.4.3.15, 1.4.3.16, 1.4.3.2 | VV2839 | -
L-Aspartate ammonia-lyase | NH4(+) + fumarate(2-) <=> L-aspartate(1-) | intracellular | 3.5.1.38, 4.3.1.1 | VV3118 or MetaCyc_GJ9W_3227_MONOMER | -
L-Aspartate:2-oxoglutarate aminotransferase | oxaloacetate + L-glutamate <=> 2-oxoglutarate + L-aspartate(1-) | intracellular | 2.6.1.1 | VVA0892 or VV1114 or MetaCyc_GJ9W_1161_MONOMER | -
L-Alanine:2-oxoglutarate aminotransferase | pyruvate + L-glutamate <=> 2-oxoglutarate + L-alanine zwitterion | intracellular | 2.6.1.2 | VV1114 or VV1320 or VV2958 or VVA0892 or MetaCyc_GJ9W_1161_MONOMER | -
L-Glutamate:NADP+ oxidoreductase (transaminating) | H(+) + 2-oxoglutarate + L-glutamine zwitterion + NADPH <=> NADP(+) + 2 L-glutamate | intracellular | 1.4.1.13 | VV0638 or VV0639 or VV0640 or VV0641 or VV1652 or VVA0892 or VV1007 or MetaCyc_GJ9W_661_MONOMER or MetaCyc_GJ9W_658_MONOMER or MetaCyc_GJ9W_659_MONOMER or MetaCyc_GJ9W_660_MONOMER | -
L-glutamate:NAD+ oxidoreductase (transaminating) | H(+) + NADH(2-) + 2-oxoglutarate + L-glutamine zwitterion <=> NAD(+) + 2 L-glutamate | intracellular | 1.4.1.14 | VV0638 or VV0639 or VV0640 or VV0641 or VV1652 or VVA0892 or VV1007 | -
L-glutamate:NAD+ oxidoreductase (deaminating) | H2O + NAD(+) + L-glutamate <=> H(+) + NADH(2-) + NH4(+) + 2-oxoglutarate | intracellular | 1.4.1.2, 1.4.1.3, 1.4.1.4 | VV1652 or VV0638 or VV0639 or VV0640 or VV0641 or VVA0892 or MetaCyc_GJ9W_1709_MONOMER | -
4-aminobutanoate:2-oxoglutarate aminotransferase | 4-oxobutanoate + L-glutamate <=> 4-aminobutanoate + 2-oxoglutarate | intracellular | 2.6.1.19 | VVA0475 or MetaCyc_GJ9W_3869_MONOMER | -
L-glutamate 1-carboxy-lyase (4-aminobutanoate-forming) | H(+) + L-glutamate <=> CO(2) + 4-aminobutanoate | intracellular | 4.1.1.15, 4.1.1.19 | VV1442 or MetaCyc_GJ9W_3944_MONOMER or MetaCyc_GJ9W_1497_MONOMER | -
4-aminobutyrate transaminase (pyruvate dependent) | 4-oxobutanoate + L-alanine zwitterion <=> 4-aminobutanoate + pyruvate | intracellular | 2.6.1.-, 2.6.1.96 | VVA0475 | -
L-Alanine:glyoxylate aminotransferase | pyruvate + glycine <=> L-alanine zwitterion + glyoxylate | intracellular | 2.6.1.44 | VV2958 or VV1114 or VV1320 | -
L-Alanine:NAD+ oxidoreductase (deaminating) | H2O + L-alanine zwitterion + NAD(+) <=> H(+) + NADH(2-) + NH4(+) + pyruvate | intracellular | 1.4.1.1 | VV1320 or VV1114 or VV2958 or MetaCyc_GJ9W_1375_MONOMER | -
Succinate-semialdehyde:NAD+ oxidoreductase | 2 H(+) + NADH(2-) + succinate(2-) <=> 4-oxobutanoate + H2O + NAD(+) | intracellular | 1.2.1.16, 1.2.1.24 | VV1589 or VVA0093 or MetaCyc_GJ9W_1646_MONOMER | -
(S)-1-pyrroline-5-carboxylate:NAD+ oxidoreductase | 2 H2O + (S)-1-pyrroline-5-carboxylate + NAD(+) <=> H(+) + NADH(2-) + L-glutamate | intracellular | 1.5.1.-, 1.5.1.12 | VVA1644 | -
L-Glutamate:ammonia ligase (ADP-forming) | H(+) + L-glutamine zwitterion + ADP + phosphate <=> NH4(+) + ATP + L-glutamate | intracellular | 6.3.1.2 | VV0199 or VV2882 or MetaCyc_GJ9W_217_MONOMER | -
L-Glutamine amidohydrolase | H2O + L-glutamine zwitterion <=> NH4(+) + L-glutamate | intracellular | 1.4.1.13, 1.4.7.1, 3.5.1.2, 3.5.1.38, 4.3.3.6, 6.3.5.4, 6.3.5.5 | VV2882 or VV0199 or MetaCyc_GJ9W_661_MONOMER or MetaCyc_GJ9W_1053_MONOMER or MetaCyc_GJ9W_644_MONOMER or MetaCyc_GJ9W_645_MONOMER or MetaCyc_GJ9W_658_MONOMER or MetaCyc_GJ9W_659_MONOMER or MetaCyc_GJ9W_660_MONOMER or MetaCyc_GJ9W_2951_MONOMER | -
(S)-1-pyrroline-5-carboxylate:NADP+ oxidoreductase | 2 H2O + (S)-1-pyrroline-5-carboxylate + NADP(+) <=> H(+) + NADPH + L-glutamate | intracellular | 1.5.1.12 | VVA1644 or MetaCyc_GJ9W_5044_MONOMER | -
L-glutamine:D-fructose-6-phosphate isomerase (deaminating) | L-glutamine zwitterion + beta-D-fructofuranose 6-phosphate(2-) <=> 2-ammonio-2-deoxy-D-glucopyranose 6-phosphate(1-) + L-glutamate | intracellular | 2.6.1.16 | VV0502 or VV1691 or VVA0028 or MetaCyc_GJ9W_520_MONOMER | -
L-Glutamate:NADP+ oxidoreductase (deaminating) | H2O + NADP(+) + L-glutamate <=> H(+) + NH4(+) + 2-oxoglutarate + NADPH | intracellular | 1.4.1.13, 1.4.1.2, 1.4.1.3, 1.4.1.4 | VV0638 or VV0639 or VV0640 or VV0641 or VV1652 or VVA0892 or MetaCyc_GJ9W_661_MONOMER or MetaCyc_GJ9W_658_MONOMER or MetaCyc_GJ9W_659_MONOMER or MetaCyc_GJ9W_660_MONOMER | -
Succinate-semialdehyde:NADP+ oxidoreductase | 2 H(+) + succinate(2-) + NADPH <=> 4-oxobutanoate + H2O + NADP(+) | intracellular | 1.2.1.16, 1.2.1.79 | VV1589 or VVA0093 or MetaCyc_GJ9W_1646_MONOMER or MetaCyc_GJ9W_3480_MONOMER | -
L-alanine:oxaloacetate aminotransferase | pyruvate + L-aspartate(1-) <=> L-alanine zwitterion + oxaloacetate | intracellular | 2.6.1.12 | VV1114 or VV1320 or VV2958 | -
L-Citrulline:L-aspartate ligase (AMP-forming) | H(+) + diphosphate(3-) + AMP + (N(omega)-L-arginino)succinate(1-) <=> L-citrulline zwitterion + ATP + L-aspartate(1-) | intracellular | 6.3.4.5 | VV3000 or MetaCyc_GJ9W_3605_MONOMER or MetaCyc_GJ9W_3098_MONOMER | -
2-(Nomega-L-arginino)succinate arginine-lyase (fumarate-forming) | L-argininium(1+) + fumarate(2-) <=> (N(omega)-L-arginino)succinate(1-) | intracellular | 4.3.2.1 | VV2999 or MetaCyc_GJ9W_3097_MONOMER | -